Gut microbiome atlas model msp_1205: Exchange and demand reactions
Organism: Comamonas kerstersii (metagenomic species pangenome msp_1205)
132 reactions.

Boundary reactions, boundary, both ways: Cl-; Cu2+; Mg; Ca2+; H2O; Fe2+; fe3; L-Asparagine; L-Aspartate; L-Cysteine; L-Glutamate; L-Glutamine; L-Histidine; L-Isoleucine; L-Leucine; L-Methionine; L-Phenylalanine; L-Threonine; L-Tryptophan; L-Tyrosine; L-Valine; L-Proline; Mn2+; Co2+; Folate; H+; Zn2+.

Boundary reactions, boundary, enters the system: Sulfate; Phosphate; D-Glucose; Adenosine; AMP; Deoxyadenosine; Deoxycytidine; D-Ribose; Heme; HYXN; Inosine; Niacin; Pyridoxal; Riboflavin; Thyminose; Uracil; Uridine; Nitrate; PAN; D-Fructose; D-Mannose.

Boundary reactions, boundary, leaves the system: NH3; Biomass; Butyrate; D-Lactate; Ethanol; Formate; L-Lactate; CO2; Acetate; Succinate; (S,S)-2,3-Butanediol; BDOH; Acetaldehyde; Choline; Acetoacetate; Formaldehyde; Fumarate; Arachidonate; Isovaleric acid; NO.

Boundary reactions, boundary, closed by default: Nitrite; Propionate; O2; H2S; Allantoin; BIOT; Cytidine; Cytosine; D-Alanine; Deoxyguanosine; Deoxyinosine; Deoxyuridine; D-Serine; Glycerol; GSH; Guanine; Homocysteine; L-Alanine; L-Arginine; L-Inositol; L-Lysine; Ornithine; PPi; XAN; (R)-3-Hydroxybutanoate; 5'-Deoxyadenosine; BET; Calomide; Carnosine; Cbl; Citrate; Cys-Gly; Glycine; Glycolaldehyde; Methanol; N-Acetyl-D-glucosamine; PM; Putrescine; Sorbitol; Spermidine; Taurine; Thiamin; Tryptamine; Tyramine; Oxidized glutathione; Adenine; Nicotinamide; 4-Hydroxybenzoate; D-Glutamate; Siroheme; Lanosterol; Selenate; Menaquinone 7; 2-Demethylmenaquinone 8; Menaquinone 8; Ubiquinone-8; ABEE; indol; Nicotinamide ribonucleotide; L-Serine; Oxalate; Linoleate; H2O2; Sulfite.